Styrene degradation in Desulfovibrio desulfuricans ND132
Subsystem of Path2Models BMID000000140396, a genome-scale metabolic model of Desulfovibrio desulfuricans ND132. It holds 3 reactions and 2 genes.
The model assigns no subsystems; reactions are grouped by the KEGG pathway of their KEGG reaction, so a group may be only a fragment of its pathway. Arrows are two-way because the pipeline did not curate directions.

1. acrylamide hydro-lyase (MNXR11690_i), EC 4.2.1.66, 4.2.1.84
   H2O + acrylonitrile <-> acrylamide  (intracellular)

2. R05551 (MNXR55043_i), EC 3.5.1.4, 3.5.1.49
   H2O + acrylamide <-> acrylate + NH4(+)  (intracellular)
   Genes: MetaCyc_GH21_1302_MONOMER or MetaCyc_GH21_2849_MONOMER

3. Acrylonitrile aminohydrolase (MNXR9964_i), EC 3.5.5.1, 3.5.5.5, 3.5.5.7
   H(+) + 2 H2O + acrylonitrile <-> H(+) + acrylate + NH4(+)  (intracellular)

Genes: MetaCyc_GH21_1302_MONOMER, MetaCyc_GH21_2849_MONOMER